Glutamate metabolism in Helicobacter pylori Hp P 11
Subsystem of AGORA2 Helicobacter pylori Hp P 11, a genome-scale metabolic model of Helicobacter pylori Hp P 11, version 2.01. It holds 7 reactions and 8 genes.
Reactions are grouped by the subsystem they have in other AGORA2 strains.

reaction | equation | compartment | EC | gene rule | PMID
glutamate racemase | D-Glutamate <-> L-glutamate | cytoplasm | 5.1.1.3 | 992078.3.830.peg | -
ATP:L-glutamate 1-phosphotransferase | ATP + L-glutamate + proton <-> ADP + L-Glutamyl 1-phosphate | cytoplasm | - | WP_000879980.1 or AYS06_RS07015 | -
Glutamine Synthetase | ATP + L-glutamate + Ammonium -> ADP + L-glutamine + proton + hydrogenphosphate | cytoplasm | 6.3.1.2 | 992078.3.789_18.peg | -
Glutamate Decarboxylase | L-glutamate + proton -> 4-Aminobutanoate + Carbon dioxide | cytoplasm | 4.1.1.15 | AYS06_RS02495 or WP_001158614.1 | -
glutamate dehydrogenase (NADP) | L-glutamate + Water + Nicotinamide adenine dinucleotide phosphate <-> 2-Oxoglutarate + proton + Nicotinamide adenine dinucleotide phosphate - reduced + Ammonium | cytoplasm | 1.4.1.4 | 992078.3.560_8.peg | -
1-pyrroline-5-carboxylate dehydrogenase | 1-Pyrroline-5-carboxylate + 2 Water + Nicotinamide adenine dinucleotide -> L-glutamate + proton + Nicotinamide adenine dinucleotide - reduced | cytoplasm | 1.5.1.12 | AYS06_RS00400 | -
1-pyrroline-5-carboxylate dehydrogenase | L-Glutamate 5-semialdehyde + Water + Nicotinamide adenine dinucleotide -> L-glutamate + 2 proton + Nicotinamide adenine dinucleotide - reduced | cytoplasm | 1.5.1.12 | AYS06_RS00400 | -

Genes: WP_000879980.1, AYS06_RS07015, 992078.3.789_18.peg, AYS06_RS02495, WP_001158614.1, 992078.3.560_8.peg, 992078.3.830.peg, AYS06_RS00400